SRR9220518.asm1 (Gibbons-Lab/2021_microbiome_course_data): Lipids
Organism: an organism or community that the file does not name
3 reactions and 2 genes.
The model file names no subsystems; reactions are grouped by the subsystem or pathway that their identifiers have in BiGG, VMH, KEGG or MetaCyc, so a group may be only a fragment of its pathway.

reaction | equation | compartment | EC | gene rule | PMID
HACD1_1: 3 hydroxyacyl CoA dehydrogenase  acetoacetyl CoA | Acetoacetyl-CoA + H+ + Nicotinamide adenine dinucleotide - reduced ⇌ S 3 Hydroxybutyryl CoA + Nicotinamide adenine dinucleotide | cytosol | 1.1.1.35 | k141_30_239 | -
HACOADr: 3 hydroxyacyl CoA dehydrogenase | 3-Hydroxy-2-methylpropanoate + Nicotinamide adenine dinucleotide → H+ + S Methylmalonate semialdehyde + Nicotinamide adenine dinucleotide - reduced | cytosol | - | k141_30_239 | -
KAS2: B-ketoacyl synthetase (n-C14:0) | Acetyl-CoA + 17 H+ + 6 Malonyl CoA + 12 Nicotinamide adenine dinucleotide phosphate - reduced → 6 CO2 + 7 Coenzyme A + 5 H2O + 12 Nicotinamide adenine dinucleotide phosphate + Tetradecanoate (n-C14:0) | cytosol | 2.3.1.41 | k141_30_317 | -

Genes: k141_30_239, k141_30_317